AGORA2 uncultured Ruminococcus sp ERR1022393: Phenylalanine metabolism
Organism: uncultured Ruminococcus sp ERR1022393
11 reactions and 25 genes.

1. 3-deoxy-D-arabino-heptulosonate 7-phosphate synthetase, EC 4.1.2.15
   D-Erythrose 4-phosphate + H2O + Phosphoenolpyruvate => 2-Dehydro-3-deoxy-D-arabino-heptonate 7-phosphate + phosphate  (cytosol)
   Genes: uncultured_Ruminococcus_sp_ERR1022393.RAST.CDS.3818 or uncultured_Ruminococcus_sp_ERR1022393.RAST.CDS.501 or uncultured_Ruminococcus_sp_ERR1022393.RAST.CDS.4971

2. 3-dehydroquinate synthase, EC 4.2.3.4
   2-Dehydro-3-deoxy-D-arabino-heptonate 7-phosphate => 3-Dehydroquinate + phosphate  (cytosol)
   Genes: uncultured_Ruminococcus_sp_ERR1022393.RAST.CDS.503 or uncultured_Ruminococcus_sp_ERR1022393.RAST.CDS.3816

3. 3-dehydroquinate dehydratase, irreversible, EC 4.2.1.10
   3-Dehydroquinate => 3-Dehydroshikimate + H2O  (cytosol)
   Genes: uncultured_Ruminococcus_sp_ERR1022393.RAST.CDS.5506 or uncultured_Ruminococcus_sp_ERR1022393.RAST.CDS.5315

4. shikimate dehydrogenase, EC 1.1.1.25
   3-Dehydroshikimate + H+ + NADPH <=> NADP+ + Shikimate  (cytosol)
   Genes: uncultured_Ruminococcus_sp_ERR1022393.RAST.CDS.3820 or uncultured_Ruminococcus_sp_ERR1022393.RAST.CDS.5791

5. shikimate kinase, EC 2.7.1.71
   ATP + Shikimate => ADP + H+ + Shikimate 5-phosphate  (cytosol)
   Genes: uncultured_Ruminococcus_sp_ERR1022393.RAST.CDS.5790 or uncultured_Ruminococcus_sp_ERR1022393.RAST.CDS.3819

6. 3-phosphoshikimate 1-carboxyvinyltransferase, EC 2.5.1.19
   Phosphoenolpyruvate + Shikimate 5-phosphate <=> 5-O-(1-Carboxyvinyl)-3-phosphoshikimate + phosphate  (cytosol)
   Genes: uncultured_Ruminococcus_sp_ERR1022393.RAST.CDS.3815 or uncultured_Ruminococcus_sp_ERR1022393.RAST.CDS.504

7. chorismate synthase, EC 4.2.3.5
   5-O-(1-Carboxyvinyl)-3-phosphoshikimate => chorismate + phosphate  (cytosol)
   Genes: uncultured_Ruminococcus_sp_ERR1022393.RAST.CDS.505 or uncultured_Ruminococcus_sp_ERR1022393.RAST.CDS.3814

8. chorismate mutase, EC 5.4.99.5
   chorismate => Prephenate  (cytosol)
   Genes: (uncultured_Ruminococcus_sp_ERR1022393.RAST.CDS.3109 or uncultured_Ruminococcus_sp_ERR1022393.RAST.CDS.3813) or (uncultured_Ruminococcus_sp_ERR1022393.RAST.CDS.3813 or uncultured_Ruminococcus_sp_ERR1022393.RAST.CDS.3109)

9. prephenate dehydratase, EC 4.2.1.51
   H+ + Prephenate => CO2 + H2O + keto-phenylpyruvate  (cytosol)
   Genes: (uncultured_Ruminococcus_sp_ERR1022393.RAST.CDS.3109 or uncultured_Ruminococcus_sp_ERR1022393.RAST.CDS.3813) or (uncultured_Ruminococcus_sp_ERR1022393.RAST.CDS.3109 or uncultured_Ruminococcus_sp_ERR1022393.RAST.CDS.3813)

10. Phenylalanine Transaminase, EC 2.6.1.1, 2.6.1.42, 2.6.1.5, 2.6.1.57, 2.6.1.58, 2.6.1.9
   2-Oxoglutarate + L-phenylalanine <=> L-glutamate + keto-phenylpyruvate  (cytosol)
   Genes: (uncultured_Ruminococcus_sp_ERR1022393.RAST.CDS.5124 or uncultured_Ruminococcus_sp_ERR1022393.RAST.CDS.1208) or (uncultured_Ruminococcus_sp_ERR1022393.RAST.CDS.1469 or uncultured_Ruminococcus_sp_ERR1022393.RAST.CDS.2168 or uncultured_Ruminococcus_sp_ERR1022393.RAST.CDS.4629 or uncultured_Ruminococcus_sp_ERR1022393.RAST.CDS.3105 or uncultured_Ruminococcus_sp_ERR1022393.RAST.CDS.682)

11. 4-hydroxy-2-oxopentanoate aldolase, EC 4.1.3.39
   4-Hydroxy-2-oxopentanoate => Acetaldehyde + Pyruvate  (cytosol)
   Genes: uncultured_Ruminococcus_sp_ERR1022393.RAST.CDS.2713